Isolated in Homo sapiens
Subsystem of blankName (saracardoso/Metabolic_Models), a genome-scale metabolic model of Homo sapiens. It holds 21 reactions and 474 genes.

- cocaine + H2O -> benzoate + ecgonine-methyl ester + H+ in the cytosol. MAR08643 (EC 3.1.1.1, 3.1.1.84, 3.1.1.56), encoded by CES5A or CES3 or CES2 or CES1.
- cocaine + H2O -> benzoate + ecgonine-methyl ester + H+ in the endoplasmic reticulum. MAR08645 (EC 3.1.1.84), encoded by CES2. Closed in the default model.
- H2O + isomaltose -> 2 glucose in the extracellular. MAR09465 (EC 3.2.1.10), encoded by SI. PMID 17194452. Closed in the default model.
- hippurate + SAM -> H+ + O-methylhippurate + SAH in the cytosol. MAR09474 (EC 2.1.1.6), encoded by COMT or LRRC51 or TOMT. PMID 4436409. Closed in the default model.
- 2 H2O + kinetensin -> kinetensin 1-3 + kinetensin 4-8 + leucine in the extracellular. MAR09483 (EC 3.4.21.59), encoded by TPSD1 or TPSAB1 or TPSB2. PMID 1800960. Closed in the default model.
- GTP + L-hydroxylysine <-> GDP + 5-Phosphonooxy-L-lysine in the cytosol. MAR09801 (EC 2.7.1.81), encoded by HYKK.
- H2O + 5-Phosphonooxy-L-lysine -> 2-aminoadipate 6-semialdehyde + H+ + NH3 + Pi in the cytosol. MAR09807 (EC 4.2.3.134), encoded by PHYKPL.
- H2O + lactose-6-phosphate -> lactose + Pi in the extracellular. MAR09556 (EC 3.2.1.23), encoded by LCT and GLB1L and GLB1 and TMPPE. PMID 3109378. Closed in the default model.
- H2O + retinyl palmitate -> H+ + palmitate + retinol in the extracellular. MAR09561, encoded by CLPS. PMID 10769148, 8017323.
- gamma-glutamyl-beta-cyanoalanine + H2O -> glutamate + H+ + L-3-cyanoalanine in the extracellular. MAR09571 (EC 2.3.2.2), encoded by GGT5 or GGT1 or GGTLC2 or GGT7 or GGT2P or GGT6 or GGTLC3. PMID 1968061. Closed in the default model.
- glutamate + 2 H+ + L-3-cyanoalanine -> CO2 + gamma-glutamyl-3-aminopropiononitrile + H2O in the extracellular. MAR09572 (EC 2.3.2.2), encoded by GGT5 or GGT1 or GGTLC2 or GGT7 or GGT2P or GGT6 or GGTLC3. PMID 1968061. Closed in the default model.
- ATP + 2 D-alanine -> ADP + H+ + Pi + D-alanyl-D-alanine in the cytosol. Formation of Alanylalanine (EC 6.3.2.4), no gene assigned. Closed in the default model.
- H2O + D-alanyl-D-alanine <-> 2 alanine in the cytosol. Hydrolysis of Alanylalanine, encoded by CNDP2 or CNDP1. PMID 6993048, 4652039, 4919261, 20178671, 12473676.
- 2 [phosphorylase B] + 4 ATP -> [phosphorylase A] + 4 ADP in the cytosol. MAR09488 (EC 2.7.11.19), encoded by (PHKA1 and PHKB and PHKG1) or PHKA2 or CALM2 or PHKG2 or CALM3 or CALM1. Closed in the default model.
- [phosphorylase A] + 4 H2O -> 2 [phosphorylase B] + 4 H+ + 4 Pi in the cytosol. MAR09489 (EC 3.1.3.17), no gene assigned. Closed in the default model.
- MAM00190c + ATP -> [myosin light chain]-phosphate + ADP in the cytosol. MAR09493 (EC 2.7.11.18), encoded by MYLK or MYLK2 or OBSL1 or MYLK3 or MYLK4. Closed in the default model.
- [myosin light chain]-phosphate + H2O -> MAM00190c + H+ + Pi in the cytosol. MAR09494 (EC 3.1.3.53), no gene assigned. Closed in the default model.
- [pyruvate dehydrogenase (acetyl transferring)]-phosphate + H2O -> [pyruvate dehydrogenase (acetyl transferring)] + Pi in the cytosol. MAR09516 (EC 3.1.3.43), encoded by PDP1 or PDP2. Closed in the default model.
- [pyruvate dehydrogenase (acetyl transferring)] + ATP -> [pyruvate dehydrogenase (acetyl transferring)]-phosphate + ADP + H+ in the cytosol. MAR09517 (EC 2.7.11.2), encoded by PDK4 or PDK2 or PDK3 or PDK1. Closed in the default model.
- [protein] + ATP -> ADP + phosphoprotein in the cytosol. MAR09577 (EC 2.7.11.1, 2.7.11.8, 2.7.11.9, 2.7.11.10, 2.7.11.11, 2.7.11.12, 2.7.11.13, 2.7.11.17, 2.7.11.21, 2.7.11.22, 2.7.11.24, 2.7.11.25, 2.7.11.30, 2.7.12.1, 2.7.12.2), encoded by (TGFBR1 and TGFBR2) or (IKBKB and CHUK) or (TRPM7 and TRPM6) or (CSNK2A2 and CSNK2A1) or (CDK8 and CDK19) or (RAF1 and BRAF) or CAMKK1 or PRKAR2B or MAP3K14 or MAP3K9 or CDKL3 or MARK4 or CDKL5 or CAMK1G or CDK11A or DYRK4 or MAP4K3 or MAP4K5 or CLK1 or PRKCH or VRK2 or MAP2K3 or DAPK2 or TRIO or MAPK9 or EIF2AK2 or CDK14 or CAMK2B or RIOK2 or CDK17 or WNK1 or HIPK2 or PKN2 or MAP2K4 or SLK or PRKCQ or CDK13 or PRKCZ or ROCK1 or MAST4 or MAPK6 or TESK2 or CSNK2A2 or CAMK2A or MAP4K4 or RPS6KA2 or MYO3B or PRKACA or RPS6KA6 or SPEG or MARK2 or STK10 or MAP3K13 or NUAK1 or MARK3 or MAP2K7 or PAK3 or ARAF or MKNK1 or MOK or STK17B or ULK2 or MAP3K4 or MAST2 or EIF2AK1 or NLK or AURKA or MAPKAPK5 or IRAK3 or MAP3K20 or MAP3K1 or MYO3A or SRPK1 or CDC7 or MAST3 or MKNK2 or MAPK1 or CDKL1 or VRK1 or RPS6KA5 or SGK2 or STK4 or CSNK2A1 or PAK5 or RIOK3 or PIM2 or CDK16 or STK24 or MAPK3 or SGK3 or RIPK2 or STK3 or MAP4K1 or DMPK or VRK3 or AURKC or DYRK1B or AKT2 or PRKD2 or MAST1 or CDK6 or PRKAG2 or LIMK1 or TESK1 or MAPK8 or BMPR1A or MAP3K8 or RPS6KB1 or PRKAR1A or MAP2K6 or MAPK10 or HIPK3 or CAMKK2 or MAK or MAPK14 or STK38 or CILK1 or PRP4K or TTK or CERT1 or CLK4 or CSNK1A1 or PRKAR2A or NEK11 or MAPKAPK3 or ACVR2B or NEK4 or ACVR1 or STK16 or PASK or STK25 or PRKD3 or AAK1 or MARK1 or AKT3 or CDK18 or NEK2 or RPS6KA1 or STK11 or SGK1 or NEK6 or NEK9 or MASTL or ACVR2A or CIT or PKN1 or CDK2 or ACVR1C or RIOK1 or GTF2F1 or STK35 or WNK4 or PRKCG or MAP2K2 or DYRK2 or PKMYT1 or EIF2AK4 or RIPK3 or PRKCSH or STK33 or PAK4 or MAP3K10 or PNCK or LATS1 or PRKAB2 or PRKAA1 or DSTYK or DCLK1 or CSNK1G2 or CDK7 or IRAK2 or CAMK1 or ROCK2 or ERN2 or STK26 or TAOK3 or SRPK2 or MAP3K7 or AMHR2 or CDK4 or ACVR1B or NEK3 or RPS6KC1 or CDK9 or PIM1 or RIPK1 or NEK1 or MAP2K5 or PAK6 or CDK15 or PRKG2 or BMPR1B or BMP2K or CDKL2 or ACVRL1 or MAP3K12 or TSSK4 or ULK3 or PDPK1 or MINK1 or CSNK1D or MAPK4 or HUNK or AKT1 or PLK4 or MAP3K6 or PRKACB or DYRK3 or MAP3K21 or CDC42BPA or CAMK2D or PLK2 or MYLK4 or TLK2 or CASK or TAF1 or PSKH2 or CAMK2G or PAK1 or ATM or CHEK1 or TAOK2 or LATS2 or CSNK1G3 or NEK7 or UHMK1 or CAMK4 or STK32B or PRKCA or LRRK1 or TNIK or TTN or CDK20 or MAPK13 or BUB1B or SMG1 or DYRK1A or PINK1 or PSKH1 or KALRN or PKN3 or BRSK1 or TAOK1 or SIK3 or NEK8 or RPS6KA4 or PRKAA2 or TSSK3 or MAPKAPK2 or HIPK1 or STK36 or NUAK2 or PRKCI or SNRK or PRKCD or STK17A or CDK5 or FASTK or PRKACG or WNK2 or MELK or STK32C or ILK or WEE1 or MAPK7 or PRKCB or PLK1 or CDK12 or DAPK3 or ULK4 or MAP4K2 or PBK or MLKL or MAP2K1 or CSNK1G1 or STK32A or BUB1 or MAP3K2 or SIK2 or CDK1 or DCLK2 or PRKCE or CDC42BPG or EIF2AK3 or TP53RK or MOS or OXSR1 or MAP3K11 or PLK3 or BRSK2 or ATR or RPS6KB2 or CLK2 or ULK1 or RPS6KA3 or TSSK6 or ERN1 or GAK or AURKB or CLK3 or CSNK1A1L or PAK2 or MAP3K15 or MAPK15 or LMTK1 or LIMK2 or CAMK1D or RIPK4 or TBK1 or CHEK2 or PRKX or IRAK1 or PRKD1 or SRPK3 or CDK10 or MAPK11 or PRKG1 or BCR or MAPK12 or PRKAR1B or SBK1 or LRRK2 or STK31 or PIK3R4 or WNK3 or DAPK1 or NEK5 or MAP3K5 or IRAK4 or PIM3 or TLK1 or STK39 or CDC42BPB or MAP3K3 or BMPR2 or WHR1 or CSNK2B or CDKL4 or TSSK2 or STK38L or TSSK1B or CSNK1E or WEE2 or CDK11B or CDK3 or PRKDC or IKBKE. Closed in the default model.
- H2O + phosphoprotein -> [protein] + H+ + Pi in the cytosol. MAR09578 (EC 3.1.3.16), encoded by (PPP3CA and PPP3R1) or (PPP2R1A and PPP2CA) or (PPP2CB and PPP2R1A and PPP2R2A) or PPP5C or PHLPP2 or CTDP1 or PPP2R3A or PPP2R2C or DUSP13B or DUSP12 or PHLPP1 or SSH1 or PPEF1 or PPM1F or CDKN3 or PPM1A or PPP3CB or DUSP3 or PTPMT1 or DUSP16 or EPM2A or DUSP22 or PPM1G or PPP6C or PPP1R3C or DUSP1 or DUSP4 or PPP3CC or RPAP2 or STYXL1 or DUSP9 or PPP1R1B or ILKAP or DUSP26 or PPP1R1A or PPP2R1B or PPM1B or DUSP5 or DUSP6 or SSH2 or DUSP10 or DUSP11 or CTDSP1 or CTDSPL or DUSP15 or PPP4C or PPP1R3A or PPEF2 or PPP2R2B or DUSP2 or DUSP23 or SSU72 or DUSP19 or PPM1K or DUSP7 or PPM1M or UBLCP1 or DUSP18 or PPP2R3B or PPM1D or PPP1CA or SSH3 or PPM1E or CTDSP2 or PPP1R2 or DUSP8 or PPP1CC or PPP3R2 or DUSP28 or DUSP29 or DUSP21 or STYXL2 or PPP1CB or PGAM5 or DUSP14. Closed in the default model.